A KEGG organism pathway
Organism: Rhodoferax sp. AJA081-3 (Prokaryotes > Bacteria > Betaproteobacteria > Rhodoferax)
Genes are placed on KEGG's reference pathway by orthology. The organism may not use every step.

Reactions:
Palmitoyl-CoA => Hexadecanoic acid. Palmitoyl-CoA + H2O <=> CoA + Hexadecanoic acid (R01274, EC 3.1.2.2, 3.1.2.20, 3.1.2.-). Catalysed by acyl-CoA thioesterase I: HZ993_02025; acyl-CoA thioesterase II: HZ993_05000; acyl-CoA thioesterase: HZ993_18790.
Stearoyl-CoA => Oleoyl-CoA. Stearoyl-CoA + 2 Ferrocytochrome b5 + Oxygen + 2 H+ <=> Oleoyl-CoA + 2 Ferricytochrome b5 + 2 H2O (R02222, EC 1.14.19.1). Catalysed by stearoyl-CoA desaturase (Delta-9 desaturase): HZ993_22030.
Links Stearoyl-CoA and Oleoyl-CoA. Stearoyl-CoA + NADPH + H+ + Oxygen <=> Oleoyl-CoA + NADP+ + 2 H2O (R12048, EC 1.14.19.-). Catalysed by NADPH-dependent stearoyl-CoA 9-desaturase: HZ993_03510.
Palmitoyl-CoA => Palmitoleoyl-CoA. Palmitoyl-CoA + 2 Ferrocytochrome b5 + Oxygen + 2 H+ <=> Palmitoleoyl-CoA + 2 Ferricytochrome b5 + 2 H2O (R12173, EC 1.14.19.1). Catalysed by stearoyl-CoA desaturase (Delta-9 desaturase): HZ993_22030.

This pathway is Biosynthesis of unsaturated fatty acids - Rhodoferax sp. AJA081-3.
KEGG pathway rhoa01040
Class: Metabolism > Lipid metabolism
